Organism: Mus musculus
Category: Metabolite Pathway / Metabolic
Propagated by homology from PW015951

Steps
1. PC(14:0/22:4(7Z,10Z,13Z,16Z)) + L-Serine => Choline + PS(14:0/22:4(7Z,10Z,13Z,16Z)); enzyme: Phosphatidylserine synthase 1 (Ptdss1); EC 2.7.8.-
2. Transport: PS(14:0/22:4(7Z,10Z,13Z,16Z)) [Endoplasmic Reticulum Membrane] => PS(14:0/22:4(7Z,10Z,13Z,16Z)) [Mitochondrial Inner Membrane]
3. PS(14:0/22:4(7Z,10Z,13Z,16Z)) => PE(14:0/22:4(7Z,10Z,13Z,16Z)) + Carbon dioxide; enzyme: Phosphatidylserine decarboxylase proenzyme, mitochondrial (Pisd)
4. Transport: PE(14:0/22:4(7Z,10Z,13Z,16Z)) [Endoplasmic Reticulum Membrane] => PE(14:0/22:4(7Z,10Z,13Z,16Z)) [Mitochondrial Inner Membrane]
5. Ethanolamine + Adenosine triphosphate => Adenosine diphosphate + Hydrogen Ion + O-Phosphoethanolamine; enzyme: Choline kinase alpha (Chka); EC 2.7.1.82
6. Cytidine triphosphate + O-Phosphoethanolamine => CDP-Ethanolamine + Pyrophosphate; enzyme: Ethanolamine-phosphate cytidylyltransferase (Pcyt2); EC 2.7.7.14
7. CDP-Ethanolamine + DG(14:0/22:4(7Z,10Z,13Z,16Z)/0:0) => Cytidine monophosphate + PE(14:0/22:4(7Z,10Z,13Z,16Z)); enzyme: Choline/ethanolaminephosphotransferase 1 (Cept1)

Linked pathways
Phosphatidylcholine Biosynthesis via PC(14:0/22:4(7Z,10Z,13Z,16Z))

Proteins
Phosphatidylserine synthase 1 (Ptdss1, Q99LH2); Ethanolamine-phosphate cytidylyltransferase (Pcyt2, Q922E4); Choline kinase alpha (Chka, O54804); Choline/ethanolaminephosphotransferase 1 (Cept1, Q8BGS7); Phosphatidylserine decarboxylase proenzyme, mitochondrial (Pisd, Q8BSF4)

Metabolites
Adenosine diphosphate; Adenosine triphosphate; CDP-Ethanolamine; Carbon dioxide; Choline; Cytidine monophosphate; Cytidine triphosphate; DG(14:0/22:4(7Z,10Z,13Z,16Z)/0:0); Ethanolamine; Hydrogen Ion; L-Serine; O-Phosphoethanolamine; PC(14:0/22:4(7Z,10Z,13Z,16Z)); PE(14:0/22:4(7Z,10Z,13Z,16Z)); PS(14:0/22:4(7Z,10Z,13Z,16Z)); Pyrophosphate

Summary
Phosphatidylethanolamines (PE) are a class of phospholipids that incorporate a phosphoric acid headgroup into a diacylglycerol backbone. They are the second most abundant phospholipid in eukaryotic cell membranes, and contrary to phosphatidylcholine, it is concentrated with phosphatidylserine in the cell membrane's inner leaflet. In the visualization, all enzymes that are dark green in colour are membrane-localized. The first pathway synthesizes phosphatidylethanolamine from ethanolamine via the Kennedy pathway. First, the cytosol-localized enzyme choline/ethanolamine kinase catalyzes the conversion of choline into phosphocholine. Second, choline-phosphate cytidylyltransferase, localized to the endoplasmic reticulum membrane, catalyzes the conversion of phosphocholine to CDP-choline. Last, choline/ethanolaminephosphotransferase catalyzes phosphatidylcholine biosynthesis from CDP-choline. It requires either magnesium or manganese ions as cofactors. Phosphatidylethanolamine is also synthesized from phosphatidylserine at the mitochondrial inner membrane by phosphatidylserine decarboxylase. Phosphatidylserine, itself, is synthesized using a base-exchange reaction with phosphatidylcholine. This reaction is catalyzed by phosphatidylserine synthase which is located in the endoplasmic reticulum membrane.

References
PMID 19468303, PMID 15489334, PMID 15161093, PMID 21183079, PMID 10432300, PMID 16141072, PMID 6862014

Pathway: Phosphatidylethanolamine Biosynthesis PE(14:0/22:4(7Z,10Z,13Z,16Z)) (SMP0071306, PW072322)